Transport, Inner Membrane in an organism or community that the file does not name
Subsystem of SRR9205539.asm1 (Gibbons-Lab/2021_microbiome_course_data), a genome-scale metabolic model of an organism or community that the file does not name. It holds 159 reactions and 48 genes.
The model file names no subsystems; reactions are grouped by the subsystem or pathway that their identifiers have in BiGG, VMH, KEGG or MetaCyc, so a group may be only a fragment of its pathway.

reaction | equation | compartment | EC | gene rule | PMID
1,2 diacylglycerol transport via flipping (periplasm to cytoplasm, n-C14:0) | 1,2-Diacyl-sn-glycerol (ditetradecanoyl, n-C14:0) [periplasm] → 1,2-Diacyl-sn-glycerol (ditetradecanoyl, n-C14:0) [cytosol] | several | - | - | -
1,2 diacylglycerol transport via flipping (periplasm to cytoplasm, n-C16:0) | 1,2-Diacyl-sn-glycerol (dihexadecanoyl, n-C16:0) [periplasm] → 1,2-Diacyl-sn-glycerol (dihexadecanoyl, n-C16:0) [cytosol] | several | - | - | -
1,2 diacylglycerol transport via flipping (periplasm to cytoplasm, n-C18:0) | 1,2-Diacyl-sn-glycerol (dioctadecanoyl, n-C18:0) [periplasm] → 1,2-Diacyl-sn-glycerol (dioctadecanoyl, n-C18:0) [cytosol] | several | - | - | -
1,2 diacylglycerol transport via flipping (periplasm to cytoplasm, n-C18:1) | 1,2-Diacyl-sn-glycerol (dioctadec-11-enoyl, n-C18:1) [periplasm] → 1,2-Diacyl-sn-glycerol (dioctadec-11-enoyl, n-C18:1) [cytosol] | several | - | - | -
1,4-alpha-D-glucan transport via ABC system (periplasm) | 1,4-alpha-D-glucan [periplasm] + ATP [cytosol] + H2O [cytosol] → 1,4-alpha-D-glucan [cytosol] + ADP [cytosol] + H+ [cytosol] + Phosphate [cytosol] | several | - | - | -
2-Acyl-sn-glycero-3-phosphatidate (n-C14:1) transporter via facilitated diffusion (periplasm) | 2-tetradec-7-enoyl-sn-glycerol 3-phosphate [periplasm] → 2-tetradec-7-enoyl-sn-glycerol 3-phosphate [cytosol] | several | - | - | -
2-Acyl-sn-glycero-3-phosphoethanolamine (n-C12:0) transporter via facilitated diffusion (periplasm) | 2-Acyl-sn-glycero-3-phosphoethanolamine (n-C12:0) [periplasm] → 2-Acyl-sn-glycero-3-phosphoethanolamine (n-C12:0) [cytosol] | several | - | - | -
2-Acyl-sn-glycero-3-phosphoethanolamine (n-C14:0) transporter via facilitated diffusion (periplasm) | 2-Acyl-sn-glycero-3-phosphoethanolamine (n-C14:0) [periplasm] → 2-Acyl-sn-glycero-3-phosphoethanolamine (n-C14:0) [cytosol] | several | - | - | -
2-Acyl-sn-glycero-3-phosphoethanolamine (n-C14:1) transporter via facilitated diffusion (periplasm) | 2-Acyl-sn-glycero-3-phosphoethanolamine (n-C14:1) [periplasm] → 2-Acyl-sn-glycero-3-phosphoethanolamine (n-C14:1) [cytosol] | several | - | - | -
2-Acyl-sn-glycero-3-phosphoethanolamine (n-C16:0) transporter via facilitated diffusion (periplasm) | 2-Acyl-sn-glycero-3-phosphoethanolamine (n-C16:0) [periplasm] → 2-Acyl-sn-glycero-3-phosphoethanolamine (n-C16:0) [cytosol] | several | - | k141_43_33 | -
2-Acyl-sn-glycero-3-phosphoethanolamine (n-C16:1) transporter via facilitated diffusion (periplasm) | 2-Acyl-sn-glycero-3-phosphoethanolamine (n-C16:1) [periplasm] → 2-Acyl-sn-glycero-3-phosphoethanolamine (n-C16:1) [cytosol] | several | - | k141_43_33 | -
2-Acyl-sn-glycero-3-phosphoethanolamine (n-C18:0) transporter via facilitated diffusion (periplasm) | 2-Acyl-sn-glycero-3-phosphoethanolamine (n-C18:0) [periplasm] → 2-Acyl-sn-glycero-3-phosphoethanolamine (n-C18:0) [cytosol] | several | - | k141_43_33 | -
2-Acyl-sn-glycero-3-phosphoethanolamine (n-C18:1) transporter via facilitated diffusion (periplasm) | 2-Acyl-sn-glycero-3-phosphoethanolamine (n-C18:1) [periplasm] → 2-Acyl-sn-glycero-3-phosphoethanolamine (n-C18:1) [cytosol] | several | - | k141_43_33 | -
2-Acyl-sn-glycero-3-phosphoglycerol (n-C12:0) transporter via facilitated diffusion (periplasm) | 2-Acyl-sn-glycero-3-phosphoglycerol (n-C12:0) [periplasm] → 2-Acyl-sn-glycero-3-phosphoglycerol (n-C12:0) [cytosol] | several | - | - | -
2-Acyl-sn-glycero-3-phosphoglycerol (n-C14:1) transporter via facilitated diffusion (periplasm) | 2-Acyl-sn-glycero-3-phosphoglycerol (n-C14:1) [periplasm] → 2-Acyl-sn-glycero-3-phosphoglycerol (n-C14:1) [cytosol] | several | - | - | -
2-Acyl-sn-glycero-3-phosphoglycerol (n-C16:0) transporter via facilitated diffusion (periplasm) | 2-Acyl-sn-glycero-3-phosphoglycerol (n-C16:0) [periplasm] → 2-Acyl-sn-glycero-3-phosphoglycerol (n-C16:0) [cytosol] | several | - | k141_43_33 | -
2-Acyl-sn-glycero-3-phosphoglycerol (n-C16:1) transporter via facilitated diffusion (periplasm) | 2-Acyl-sn-glycero-3-phosphoglycerol (n-C16:1) [periplasm] → 2-Acyl-sn-glycero-3-phosphoglycerol (n-C16:1) [cytosol] | several | - | k141_43_33 | -
2-Acyl-sn-glycero-3-phosphoglycerol (n-C18:0) transporter via facilitated diffusion (periplasm) | 2-Acyl-sn-glycero-3-phosphoglycerol (n-C18:0) [periplasm] → 2-Acyl-sn-glycero-3-phosphoglycerol (n-C18:0) [cytosol] | several | - | k141_43_33 | -
2-Acyl-sn-glycero-3-phosphoglycerol (n-C18:1) transporter via facilitated diffusion (periplasm) | 2-Acyl-sn-glycero-3-phosphoglycerol (n-C18:1) [periplasm] → 2-Acyl-sn-glycero-3-phosphoglycerol (n-C18:1) [cytosol] | several | - | k141_43_33 | -
D Glycerate 2 phosphate phosphate antiporter periplasm | D-Glycerate 2-phosphate [periplasm] + Phosphate [cytosol] → D-Glycerate 2-phosphate [cytosol] + Phosphate [periplasm] | several | - | k141_73_118 | -
3 Phospho D glycerate phosphate antiporter periplasm | 3-Phospho-D-glycerate [periplasm] + Phosphate [cytosol] → 3-Phospho-D-glycerate [cytosol] + Phosphate [periplasm] | several | - | k141_73_118 | -
Adenosine transport in via proton symport (periplasm) | Adenosine [periplasm] + H+ [periplasm] → Adenosine [cytosol] + H+ [cytosol] | several | - | k141_5_31 | -
D-alanyl-D-alanine (DalaDala) transport via ABC system (periplasm) | D-Alanyl-D-alanine [periplasm] + ATP [cytosol] + H2O [cytosol] → ADP [cytosol] + D-Alanyl-D-alanine [cytosol] + H+ [cytosol] + Phosphate [cytosol] | several | - | k141_20_28 | -
L-alanine transport via ABC system (periplasm) | L-Alanine [periplasm] + ATP [cytosol] + H2O [cytosol] → ADP [cytosol] + L-Alanine [cytosol] + H+ [cytosol] + Phosphate [cytosol] | several | - | k141_9_19 or (k141_69_179 and k141_9_19) | -
L-alanine transport in via sodium symport (periplasm) | L-Alanine [periplasm] + Sodium [periplasm] → L-Alanine [cytosol] + Sodium [cytosol] | several | - | k141_39_153 | -
Ampicilin transport  periplasm | Ampicillin [periplasm] → Ampicillin [cytosol] | several | - | - | -
L-aspartate transport via ABC system (periplasm) | L-Aspartate [periplasm] + ATP [cytosol] + H2O [cytosol] → ADP [cytosol] + L-Aspartate [cytosol] + H+ [cytosol] + Phosphate [cytosol] | several | 3.6.3.21 | k141_26_25 or k141_51_34 | -
L-aspartate uptake via facillitated diffusion | L-Aspartate [periplasm] ⇌ L-Aspartate [cytosol] | several | - | k141_72_38 | -
Calcium transport via ABC system (periplasm) | ATP [cytosol] + Calcium [periplasm] + H2O [cytosol] → ADP [cytosol] + Calcium [cytosol] + H+ [cytosol] + Phosphate [cytosol] | several | 3.6.3.8 | k141_22_9 | -
Cadmium (Cd+2) transport out via proton antiport (periplasm) | Cadmium [cytosol] + H+ [periplasm] + Potassium [periplasm] → Cadmium [periplasm] + H+ [cytosol] + Potassium [cytosol] | several | - | k141_35_136 or k141_61_71 or (k141_35_136 and k141_63_20) or (k141_61_71 and k141_63_20) | -
L-Cysteinylglycine (Cys-Gly) transport via ABC system (periplasm) | ATP [cytosol] + Cys Gly [periplasm] + H2O [cytosol] → ADP [cytosol] + Cys Gly [cytosol] + H+ [cytosol] + Phosphate [cytosol] | several | - | k141_20_28 | -
Choline transport via ABC system (periplasm) | ATP [cytosol] + Choline [periplasm] + H2O [cytosol] → ADP [cytosol] + Choline [cytosol] + H+ [cytosol] + Phosphate [cytosol] | several | - | k141_43_114 or k141_51_34 | -
Chloramphenicol transport via diffusion  periplasm to cytosol | Chloramphenicol [periplasm] → Chloramphenicol [cytosol] | several | - | - | -
CO2 transporter via diffusion (periplasm) | CO2 [periplasm] ⇌ CO2 [cytosol] | several | - | none (spontaneous) | -
Cobalt transport out via proton antiporter (periplasm) | Co2+ [cytosol] + H+ [periplasm] + Potassium [periplasm] → Co2+ [periplasm] + H+ [cytosol] + Potassium [cytosol] | several | - | k141_35_136 or k141_61_71 or (k141_35_136 and k141_63_20) or (k141_61_71 and k141_63_20) | -
Copper transport via ABC system (periplasm) | ATP [cytosol] + Copper [periplasm] + H2O [cytosol] → ADP [cytosol] + Copper [cytosol] + H+ [cytosol] + Phosphate [cytosol] | several | 3.6.3.4 | k141_61_93 or (k141_69_142 and k141_69_202) | -
Cytidine transport in via proton symport (periplasm) | Cytidine [periplasm] + H+ [periplasm] → Cytidine [cytosol] + H+ [cytosol] | several | - | k141_5_31 | -
Deoxyadenosine transport in via proton symport (periplasm) | Deoxyadenosine [periplasm] + H+ [periplasm] → Deoxyadenosine [cytosol] + H+ [cytosol] | several | - | k141_5_31 | -
D-alanine transport via ABC peptide transporter | D-Alanine [periplasm] + ATP [cytosol] + H2O [cytosol] → ADP [cytosol] + D-Alanine [cytosol] + H+ [cytosol] + Phosphate [cytosol] | several | - | k141_73_110 and k141_9_19 | -
Deoxycytidine transport in via proton symport (periplasm) | Deoxycytidine [periplasm] + H+ [periplasm] → Deoxycytidine [cytosol] + H+ [cytosol] | several | - | k141_5_31 | -
Deoxyguanosine transport in via proton symport (periplasm) | Deoxyguanosine [periplasm] + H+ [periplasm] → Deoxyguanosine [cytosol] + H+ [cytosol] | several | - | k141_5_31 | -
Deoxyinosine transport in via proton symport (periplasm) | Deoxyinosine [periplasm] + H+ [periplasm] → Deoxyinosine [cytosol] + H+ [cytosol] | several | - | k141_5_31 | -
Deoxyuridine transport in via proton symport (periplasm) | Deoxyuridine [periplasm] + H+ [periplasm] → Deoxyuridine [cytosol] + H+ [cytosol] | several | - | k141_5_31 | -
Fructose-6-phosphate transport via phosphate antiport (periplasm) | D-Fructose 6-phosphate [periplasm] + 2 Phosphate [cytosol] → D-Fructose 6-phosphate [cytosol] + 2 Phosphate [periplasm] | several | - | k141_73_118 | -
Fatty-acid--CoA ligase (pentanoate / valerate transport via vectoral Co-A coupling) | ATP [cytosol] + Coenzyme A [cytosol] + H+ [periplasm] + Pentanoate [periplasm] → AMP [cytosol] + H+ [cytosol] + Diphosphate [cytosol] + Pentanoyl-CoA [cytosol] | several | - | k141_22_50 or k141_69_73 | -
Formaldehyde transport via diffusion (periplasm) | Formaldehyde [periplasm] ⇌ Formaldehyde [cytosol] | several | - | none (spontaneous) | -
Iron (III) transport via ABC system (GTP) (periplasm) | Iron (Fe3+) [periplasm] + GTP [cytosol] + H2O [cytosol] → Iron (Fe3+) [cytosol] + GDP [cytosol] + H+ [cytosol] + Phosphate [cytosol] | several | - | k141_51_44 | -
Enterochelin transport2 via ABC system periplasm | ATP [cytosol] + Enterochelin [cytosol] + H2O [cytosol] → ADP [cytosol] + Enterochelin [periplasm] + H+ [cytosol] + Phosphate [cytosol] | several | - | k141_73_35 | -
Fumarate transport via diffusion in (periplasm) | Fumarate [periplasm] ⇌ Fumarate [cytosol] | several | - | k141_72_38 | -
Glucose-6-phosphate transport via phosphate antiport (periplasm) | D-Glucose 6-phosphate [periplasm] + 2 Phosphate [cytosol] → D-Glucose 6-phosphate [cytosol] + 2 Phosphate [periplasm] | several | - | k141_73_118 | -
D-galactose transport in via proton symport (periplasm) | D-Galactose [periplasm] + H+ [periplasm] → D-Galactose [cytosol] + H+ [cytosol] | several | - | k141_39_125 | -
D-Glucosamine 6-phosphate transport via phosphate antiport (periplasm) | D-Glucosamine 6-phosphate [periplasm] + 2 Phosphate [cytosol] → D-Glucosamine 6-phosphate [cytosol] + 2 Phosphate [periplasm] | several | - | k141_73_118 | -
D-glucuronate transport via proton symport, reversible (periplasm) | D-Glucuronate [periplasm] + H+ [periplasm] → D-Glucuronate [cytosol] + H+ [cytosol] | several | - | k141_43_15 | -
D-glucose transport in via proton symport (periplasm) | D-Glucose [periplasm] + H+ [periplasm] → D-Glucose [cytosol] + H+ [cytosol] | several | - | k141_39_125 | -
L-glutamine transport via ABC system (periplasm) | ATP [cytosol] + L-Glutamine [periplasm] + H2O [cytosol] → ADP [cytosol] + L-Glutamine [cytosol] + H+ [cytosol] + Phosphate [cytosol] | several | 3.6.3.21 | k141_26_25 or k141_51_34 | -
L-glutamate transport via ABC system (periplasm) | ATP [cytosol] + L-Glutamate [periplasm] + H2O [cytosol] → ADP [cytosol] + L-Glutamate [cytosol] + H+ [cytosol] + Phosphate [cytosol] | several | 3.6.3.21 | k141_26_25 or k141_51_34 | -
Glycerol-3-phosphate : phosphate antiporter (periplasm) | Glycerol 3-phosphate [periplasm] + Phosphate [cytosol] → Glycerol 3-phosphate [cytosol] + Phosphate [periplasm] | several | - | k141_73_118 | -
Glycerol transport via channel (periplasm) | Glycerol [cytosol] ⇌ Glycerol [periplasm] | several | - | none (spontaneous) | -
Guanosine transport in via proton symport (periplasm) | Guanosine [periplasm] + H+ [periplasm] → Guanosine [cytosol] + H+ [cytosol] | several | - | k141_5_31 | -
Glutathione export via ABC system (cytoplasm to periplasm) | ATP [cytosol] + Reduced glutathione [cytosol] + H2O [cytosol] → ADP [cytosol] + Reduced glutathione [periplasm] + H+ [cytosol] + Phosphate [cytosol] | several | - | k141_73_35 | -
H2O transport via diffusion (periplasm) | H2O [periplasm] ⇌ H2O [cytosol] | several | - | none (spontaneous) | -
Hydrogen transport diffusion (periplasm) | Hydrogen [periplasm] ⇌ Hydrogen [cytosol] | several | - | none (spontaneous) | -
Mercury  Hg2  transport via diffusion  periplasm to cytoplasm | Mercury charged 2 [periplasm] → Mercury charged 2 [cytosol] | several | - | - | -
H+/K+ gastric/non-gastric P-ATPase and ABC ATPase (periplasm) | ATP [cytosol] + H2O [cytosol] + Potassium [periplasm] → ADP [cytosol] + H+ [periplasm] + Potassium [cytosol] + Phosphate [cytosol] | several | 3.6.3.10, 3.6.3.12 | k141_39_117 and k141_39_118 and k141_39_119 | -
L-isoleucine transport via ABC system (periplasm) | ATP [cytosol] + H2O [cytosol] + L-Isoleucine [periplasm] → ADP [cytosol] + H+ [cytosol] + L-Isoleucine [cytosol] + Phosphate [cytosol] | several | - | k141_26_25 or k141_69_179 or k141_9_19 or (k141_69_179 and k141_9_19) or (k141_73_110 and k141_9_19) | -
Indole transport via proton symport, irreversible (periplasm) | H+ [periplasm] + Indole [periplasm] → H+ [cytosol] + Indole [cytosol] | several | - | k141_51_47 or k141_69_119 or (k141_51_47 and k141_61_71) or (k141_61_71 and k141_69_119) | -
Inosine transport in via proton symport (periplasm) | H+ [periplasm] + Inosine [periplasm] → H+ [cytosol] + Inosine [cytosol] | several | - | k141_5_31 | -
Lactose transport via proton aniport (periplasm) | H+ [periplasm] + Lactose [cytosol] → H+ [cytosol] + Lactose [periplasm] | several | - | k141_26_17 | -
L-leucine transport via ABC system (periplasm) | ATP [cytosol] + H2O [cytosol] + L-Leucine [periplasm] → ADP [cytosol] + H+ [cytosol] + L-Leucine [cytosol] + Phosphate [cytosol] | several | - | k141_26_25 or k141_69_179 or k141_9_19 or (k141_69_179 and k141_9_19) or (k141_73_110 and k141_9_19) | -
L-lysine transport via ABC system (periplasm) | ATP [cytosol] + H2O [cytosol] + L-Lysine [periplasm] → ADP [cytosol] + H+ [cytosol] + L-Lysine [cytosol] + Phosphate [cytosol] | several | 3.6.3.21 | k141_26_25 | -
L-Lyxose transport via proton symport (periplasm) | H+ [periplasm] + L-Lyxose [periplasm] → H+ [cytosol] + L-Lyxose [cytosol] | several | - | k141_63_253 | -
Mannose-6-phosphate transport via phosphate antiport (periplasm) | D-Mannose 6-phosphate [periplasm] + 2 Phosphate [cytosol] → D-Mannose 6-phosphate [cytosol] + 2 Phosphate [periplasm] | several | - | k141_73_118 | -
Methanol reversible transport via diffusion (periplasm) | Methanol [periplasm] ⇌ Methanol [cytosol] | several | - | none (spontaneous) | -
L-methionine transport via ABC system (periplasm) | ATP [cytosol] + H2O [cytosol] + L-Methionine [periplasm] → ADP [cytosol] + H+ [cytosol] + L-Methionine [cytosol] + Phosphate [cytosol] | several | - | k141_26_25 or k141_35_97 or k141_43_182 | -
Magnesium transport in via proton symport (periplasm) | H+ [periplasm] + Magnesium [periplasm] → H+ [cytosol] + Magnesium [cytosol] | several | - | k141_43_157 | -
Manganese (Mn+2) transport in via proton symport (periplasm) | H+ [periplasm] + Manganese [periplasm] → H+ [cytosol] + Manganese [cytosol] | several | - | k141_69_202 or k141_72_2 | -
Passive diffusion | M-Xylene [periplasm] ⇌ M-Xylene [cytosol] | several | - | - | -
Ammonia transport out via proton antiport | H+ [periplasm] + Ammonium [cytosol] → H+ [cytosol] + Ammonium [periplasm] | several | - | k141_32_14 | -
Nickel transport out via antiport (periplasm) | H+ [periplasm] + Potassium [periplasm] + Nickel [cytosol] → H+ [cytosol] + Potassium [cytosol] + Nickel [periplasm] | several | - | k141_35_136 or k141_61_71 or (k141_35_136 and k141_63_20) or (k141_61_71 and k141_63_20) | -
Phosphatidate transport via ABC system (n-C12:0, periplasm) | ATP [cytosol] + H2O [cytosol] + 1,2-didodecanoyl-sn-glycerol 3-phosphate [cytosol] → ADP [cytosol] + H+ [cytosol] + 1,2-didodecanoyl-sn-glycerol 3-phosphate [periplasm] + Phosphate [cytosol] | several | - | k141_73_35 | -
Phosphatidate transport via ABC system (n-C14:0, periplasm) | ATP [cytosol] + H2O [cytosol] + 1,2-ditetradecanoyl-sn-glycerol 3-phosphate [cytosol] → ADP [cytosol] + H+ [cytosol] + 1,2-ditetradecanoyl-sn-glycerol 3-phosphate [periplasm] + Phosphate [cytosol] | several | - | k141_73_35 | -
Phosphatidate transport via ABC system (n-C14:1, periplasm) | ATP [cytosol] + H2O [cytosol] + 1,2-ditetradec-7-enoyl-sn-glycerol 3-phosphate [cytosol] → ADP [cytosol] + H+ [cytosol] + 1,2-ditetradec-7-enoyl-sn-glycerol 3-phosphate [periplasm] + Phosphate [cytosol] | several | - | k141_73_35 | -
Phosphatidate transport via ABC system (n-C16:0, periplasm) | ATP [cytosol] + H2O [cytosol] + 1,2-dihexadecanoyl-sn-glycerol 3-phosphate [cytosol] → ADP [cytosol] + H+ [cytosol] + 1,2-dihexadecanoyl-sn-glycerol 3-phosphate [periplasm] + Phosphate [cytosol] | several | - | k141_73_35 | -
Phosphatidate transport via ABC system (n-C16:1, periplasm) | ATP [cytosol] + H2O [cytosol] + 1,2-dihexadec-9-enoyl-sn-glycerol 3-phosphate [cytosol] → ADP [cytosol] + H+ [cytosol] + 1,2-dihexadec-9-enoyl-sn-glycerol 3-phosphate [periplasm] + Phosphate [cytosol] | several | - | k141_73_35 | -
Phosphatidate transport via ABC system (n-C18:0, periplasm) | ATP [cytosol] + H2O [cytosol] + 1,2-dioctadecanoyl-sn-glycerol 3-phosphate [cytosol] → ADP [cytosol] + H+ [cytosol] + 1,2-dioctadecanoyl-sn-glycerol 3-phosphate [periplasm] + Phosphate [cytosol] | several | - | k141_73_35 | -
Phosphatidate transport via ABC system (n-C18:1, periplasm) | ATP [cytosol] + H2O [cytosol] + 1,2-dioctadec-11-enoyl-sn-glycerol 3-phosphate [cytosol] → ADP [cytosol] + H+ [cytosol] + 1,2-dioctadec-11-enoyl-sn-glycerol 3-phosphate [periplasm] + Phosphate [cytosol] | several | - | k141_73_35 | -
Phosphatidylethanolamine transport via ABC system (n-C12:0, periplasm) | ATP [cytosol] + H2O [cytosol] + Phosphatidylethanolamine (didodecanoyl, n-C12:0) [cytosol] → ADP [cytosol] + H+ [cytosol] + Phosphatidylethanolamine (didodecanoyl, n-C12:0) [periplasm] + Phosphate [cytosol] | several | - | k141_73_35 | -
Phosphatidylethanolamine transport via ABC system (n-C14:0, periplasm) | ATP [cytosol] + H2O [cytosol] + Phosphatidylethanolamine (ditetradecanoyl, n-C14:0) [cytosol] → ADP [cytosol] + H+ [cytosol] + Phosphatidylethanolamine (ditetradecanoyl, n-C14:0) [periplasm] + Phosphate [cytosol] | several | - | k141_73_35 | -
Phosphatidylethanolamine transport via ABC system (n-C14:1, periplasm) | ATP [cytosol] + H2O [cytosol] + Phosphatidylethanolamine (ditetradec-7-enoyl, n-C14:1) [cytosol] → ADP [cytosol] + H+ [cytosol] + Phosphatidylethanolamine (ditetradec-7-enoyl, n-C14:1) [periplasm] + Phosphate [cytosol] | several | - | k141_73_35 | -
Phosphatidylethanolamine transport via ABC system (n-C16:0, periplasm) | ATP [cytosol] + H2O [cytosol] + Phosphatidylethanolamine (dihexadecanoyl, n-C16:0) [cytosol] → ADP [cytosol] + H+ [cytosol] + Phosphatidylethanolamine (dihexadecanoyl, n-C16:0) [periplasm] + Phosphate [cytosol] | several | - | k141_73_35 | -
Phosphatidylethanolamine transport via ABC system (n-C16:1, periplasm) | ATP [cytosol] + H2O [cytosol] + Phosphatidylethanolamine (dihexadec-9enoyl, n-C16:1) [cytosol] → ADP [cytosol] + H+ [cytosol] + Phosphatidylethanolamine (dihexadec-9enoyl, n-C16:1) [periplasm] + Phosphate [cytosol] | several | - | k141_73_35 | -
Phosphatidylethanolamine transport via ABC system (n-C18:0, periplasm) | ATP [cytosol] + H2O [cytosol] + Phosphatidylethanolamine (dioctadecanoyl, n-C18:0) [cytosol] → ADP [cytosol] + H+ [cytosol] + Phosphatidylethanolamine (dioctadecanoyl, n-C18:0) [periplasm] + Phosphate [cytosol] | several | - | k141_73_35 | -
Phosphatidylethanolamine transport via ABC system (n-C18:1, periplasm) | ATP [cytosol] + H2O [cytosol] + Phosphatidylethanolamine (dioctadec-11-enoyl, n-C18:1) [cytosol] → ADP [cytosol] + H+ [cytosol] + Phosphatidylethanolamine (dioctadec-11-enoyl, n-C18:1) [periplasm] + Phosphate [cytosol] | several | - | k141_73_35 | -
Phosphoenolpyruvate phosphate antiporter periplasm | Phosphoenolpyruvate [periplasm] + Phosphate [cytosol] → Phosphoenolpyruvate [cytosol] + Phosphate [periplasm] | several | - | k141_73_118 | -
N-Acetyl-D-glucosamine transport via PEP:Pyr PTS  (periplasm) | N-Acetyl-D-glucosamine [periplasm] + Phosphoenolpyruvate [cytosol] → N-Acetyl-D-glucosamine 6-phosphate [cytosol] + Pyruvate [cytosol] | several | - | k141_51_61 or (k141_51_61 and k141_51_62) | -
N-acetylmuramate transport via PEP:Pyr PTS (periplasm) | N-Acetylmuramate [periplasm] + Phosphoenolpyruvate [cytosol] → N-acetylmuramate 6-phosphate [cytosol] + Pyruvate [cytosol] | several | - | k141_51_61 and k141_51_62 | -
Cellobiose transport via PEPPyr PTS | Cellobiose [extracellular space] + Phosphoenolpyruvate [cytosol] → 6-Phospho-beta-D-glucosyl-(1,4)-D-glucose [cytosol] + Pyruvate [cytosol] | several | - | k141_51_62 or (k141_51_61 and k141_51_62) | -
Fructose transport via PEP:Pyr PTS (f6p generating) (periplasm) | D-Fructose [periplasm] + Phosphoenolpyruvate [cytosol] → D-Fructose 6-phosphate [cytosol] + Pyruvate [cytosol] | several | - | k141_51_61 or (k141_51_61 and k141_51_62) | -
D-fructose transport via PEP:Pyr PTS (periplasm) | D-Fructose [periplasm] + Phosphoenolpyruvate [cytosol] → D-Fructose 1-phosphate [cytosol] + Pyruvate [cytosol] | several | - | k141_51_62 or (k141_51_60 and k141_51_61) or (k141_51_60 and k141_51_61 and k141_51_62) | -
D-glucose transport via PEP:Pyr PTS (periplasm) | D-Glucose [periplasm] + Phosphoenolpyruvate [cytosol] → D-Glucose 6-phosphate [cytosol] + Pyruvate [cytosol] | several | - | k141_51_61 or (k141_51_61 and k141_51_62) | -
Mannitol transport via PEP:Pyr PTS (periplasm) | D-Mannitol [periplasm] + Phosphoenolpyruvate [cytosol] → D-Mannitol 1-phosphate [cytosol] + Pyruvate [cytosol] | several | - | (k141_51_60 and k141_51_61) or (k141_51_61 and k141_51_62) or (k141_51_60 and k141_51_61 and k141_51_62) | -
Phosphatidylglycerol transport via ABC system (n-C12:0, periplasm) | ATP [cytosol] + H2O [cytosol] + Phosphatidylglycerol (didodecanoyl, n-C12:0) [cytosol] → ADP [cytosol] + H+ [cytosol] + Phosphatidylglycerol (didodecanoyl, n-C12:0) [periplasm] + Phosphate [cytosol] | several | - | k141_73_35 | -
Phosphatidylglycerol transport via ABC system (n-C14:0, periplasm) | ATP [cytosol] + H2O [cytosol] + Phosphatidylglycerol (ditetradecanoyl, n-C14:0) [cytosol] → ADP [cytosol] + H+ [cytosol] + Phosphatidylglycerol (ditetradecanoyl, n-C14:0) [periplasm] + Phosphate [cytosol] | several | - | k141_73_35 | -
Phosphatidylglycerol transport via ABC system (n-C14:1, periplasm) | ATP [cytosol] + H2O [cytosol] + Phosphatidylglycerol (ditetradec-7-enoyl, n-C14:1) [cytosol] → ADP [cytosol] + H+ [cytosol] + Phosphatidylglycerol (ditetradec-7-enoyl, n-C14:1) [periplasm] + Phosphate [cytosol] | several | - | k141_73_35 | -
Phosphatidylglycerol transport via ABC system (n-C16:0, periplasm) | ATP [cytosol] + H2O [cytosol] + Phosphatidylglycerol (dihexadecanoyl, n-C16:0) [cytosol] → ADP [cytosol] + H+ [cytosol] + Phosphatidylglycerol (dihexadecanoyl, n-C16:0) [periplasm] + Phosphate [cytosol] | several | - | k141_73_35 | -
Phosphatidylglycerol transport via ABC system (n-C16:1, periplasm) | ATP [cytosol] + H2O [cytosol] + Phosphatidylglycerol (dihexadec-9-enoyl, n-C16:1) [cytosol] → ADP [cytosol] + H+ [cytosol] + Phosphatidylglycerol (dihexadec-9-enoyl, n-C16:1) [periplasm] + Phosphate [cytosol] | several | - | k141_73_35 | -
Phosphatidylglycerol transport via ABC system (n-C18:0, periplasm) | ATP [cytosol] + H2O [cytosol] + Phosphatidylglycerol (dioctadecanoyl, n-C18:0) [cytosol] → ADP [cytosol] + H+ [cytosol] + Phosphatidylglycerol (dioctadecanoyl, n-C18:0) [periplasm] + Phosphate [cytosol] | several | - | k141_73_35 | -
Phosphatidylglycerol transport via ABC system (n-C18:1, periplasm) | ATP [cytosol] + H2O [cytosol] + Phosphatidylglycerol (dioctadec-11-enoyl, n-C18:1) [cytosol] → ADP [cytosol] + H+ [cytosol] + Phosphatidylglycerol (dioctadec-11-enoyl, n-C18:1) [periplasm] + Phosphate [cytosol] | several | - | k141_73_35 | -
Phosphatidylglycerophosphate transport via ABC system (n-C12:0, periplasm) | ATP [cytosol] + H2O [cytosol] + Phosphatidylglycerophosphate (didodecanoyl, n-C12:0) [cytosol] → ADP [cytosol] + H+ [cytosol] + Phosphatidylglycerophosphate (didodecanoyl, n-C12:0) [periplasm] + Phosphate [cytosol] | several | - | k141_73_35 | -
Phosphatidylglycerophosphate transport via ABC system (n-C14:0, periplasm) | ATP [cytosol] + H2O [cytosol] + Phosphatidylglycerophosphate (ditetradecanoyl, n-C14:0) [cytosol] → ADP [cytosol] + H+ [cytosol] + Phosphatidylglycerophosphate (ditetradecanoyl, n-C14:0) [periplasm] + Phosphate [cytosol] | several | - | k141_73_35 | -
Phosphatidylglycerophosphate transport via ABC system (n-C14:1, periplasm) | ATP [cytosol] + H2O [cytosol] + Phosphatidylglycerophosphate (ditetradec-7-enoyl, n-C14:1) [cytosol] → ADP [cytosol] + H+ [cytosol] + Phosphatidylglycerophosphate (ditetradec-7-enoyl, n-C14:1) [periplasm] + Phosphate [cytosol] | several | - | k141_73_35 | -
Phosphatidylglycerophosphate transport via ABC system (n-C16:0, periplasm) | ATP [cytosol] + H2O [cytosol] + Phosphatidylglycerophosphate (dihexadecanoyl, n-C16:0) [cytosol] → ADP [cytosol] + H+ [cytosol] + Phosphatidylglycerophosphate (dihexadecanoyl, n-C16:0) [periplasm] + Phosphate [cytosol] | several | - | k141_73_35 | -
Phosphatidylglycerophosphate transport via ABC system (n-C16:1, periplasm) | ATP [cytosol] + H2O [cytosol] + Phosphatidylglycerophosphate (dihexadec-9-enoyl, n-C16:1) [cytosol] → ADP [cytosol] + H+ [cytosol] + Phosphatidylglycerophosphate (dihexadec-9-enoyl, n-C16:1) [periplasm] + Phosphate [cytosol] | several | - | k141_73_35 | -
Phosphatidylglycerophosphate transport via ABC system (n-C18:0, periplasm) | ATP [cytosol] + H2O [cytosol] + Phosphatidylglycerophosphate (dioctadecanoyl, n-C18:0) [cytosol] → ADP [cytosol] + H+ [cytosol] + Phosphatidylglycerophosphate (dioctadecanoyl, n-C18:0) [periplasm] + Phosphate [cytosol] | several | - | k141_73_35 | -
Phosphatidylglycerophosphate transport via ABC system (n-C18:1, periplasm) | ATP [cytosol] + H2O [cytosol] + Phosphatidylglycerophosphate (dioctadec-11-enoyl, n-C18:1) [cytosol] → ADP [cytosol] + H+ [cytosol] + Phosphatidylglycerophosphate (dioctadec-11-enoyl, n-C18:1) [periplasm] + Phosphate [cytosol] | several | - | k141_73_35 | -
Protoheme transport via ABC system  periplasm to cytosol | ATP [cytosol] + H2O [cytosol] + Protoheme [periplasm] → ADP [cytosol] + H+ [cytosol] + Protoheme [cytosol] + Phosphate [cytosol] | several | - | k141_39_275 | -
Phosphate transport in via three Na+ symporter (periplasm) | 3 Sodium [periplasm] + Phosphate [periplasm] → 3 Sodium [cytosol] + Phosphate [cytosol] | several | - | - | -
Inorganic diphosphatase (one proton translocation) (periplasm) | H2O [cytosol] + Diphosphate [cytosol] → H+ [periplasm] + 2 Phosphate [cytosol] | several | 3.6.1.1 | k141_57_39 | -
L-Prolinylglycine (Pro-Gly) transport via ABC system (periplasm) | ATP [cytosol] + H2O [cytosol] + L-Prolinylglycine [periplasm] → ADP [cytosol] + H+ [cytosol] + Phosphate [cytosol] + L-Prolinylglycine [cytosol] | several | - | k141_20_28 | -
Putrescine transport via ABC system (periplasm) | ATP [cytosol] + H2O [cytosol] + Putrescine [periplasm] → ADP [cytosol] + H+ [cytosol] + Phosphate [cytosol] + Putrescine [cytosol] | several | 3.6.3.31 | k141_51_34 or k141_73_114 | -
P methyltoluene passive diffusion | P-methyltoluene [periplasm] → P-methyltoluene [cytosol] | several | - | - | -
R 3 Hydroxy acid transport diffusion C50   periplasm | 3 Hydroxypentanoic acid [periplasm] ⇌ 3 Hydroxypentanoic acid [cytosol] | several | - | - | -
L-rhamnose transport via proton symport (periplasm) | H+ [periplasm] + L-Rhamnose [periplasm] → H+ [cytosol] + L-Rhamnose [cytosol] | several | - | k141_63_253 | -
Salmochelin S4 transport via ABC system periplasm | ATP [cytosol] + H2O [cytosol] + Salmochelin-S4 [cytosol] → ADP [cytosol] + H+ [cytosol] + Phosphate [cytosol] + Salmochelin-S4 [periplasm] | several | - | k141_73_35 | -
Sulfite transport via ABC system (periplasm) | ATP [cytosol] + H2O [cytosol] + Sulfite [periplasm] → ADP [cytosol] + H+ [cytosol] + Phosphate [cytosol] + Sulfite [cytosol] | several | - | k141_20_28 or k141_35_97 | -
Spermidine transport via ABC system (periplasm) | ATP [cytosol] + H2O [cytosol] + Spermidine [periplasm] → ADP [cytosol] + H+ [cytosol] + Phosphate [cytosol] + Spermidine [cytosol] | several | 3.6.3.31 | k141_51_34 | -
Succinate transport via diffusion in (periplasm) | Succinate [periplasm] ⇌ Succinate [cytosol] | several | - | k141_72_38 | -
Thymidine transport in via proton symport (periplasm) | H+ [periplasm] + Thymidine [periplasm] → H+ [cytosol] + Thymidine [cytosol] | several | - | k141_5_31 | -
L-threonine transport via ABC system (periplasm) | ATP [cytosol] + H2O [cytosol] + L-Threonine [periplasm] → ADP [cytosol] + H+ [cytosol] + Phosphate [cytosol] + L-Threonine [cytosol] | several | - | k141_69_179 or k141_9_19 or (k141_69_179 and k141_9_19) | -
Trinitrotoluene transport via diffusion  periplasm to cytosol  irreversible | 2 4 6 Trinitrotoluene [periplasm] → 2 4 6 Trinitrotoluene [cytosol] | several | - | - | -
Toluene transport via diffusion | Toluene [periplasm] → Toluene [cytosol] | several | - | - | -
Tetracycline transport | H+ [periplasm] + Tetracycline [periplasm] → H+ [cytosol] + Tetracycline [cytosol] | several | - | - | -
Urea transport via facilitate diffusion (periplasm) | Urea [periplasm] ⇌ Urea [cytosol] | several | - | - | -
Uridine transport in via proton symport (periplasm) | H+ [periplasm] + Uridine [periplasm] → H+ [cytosol] + Uridine [cytosol] | several | - | k141_5_31 | -
L-valine transport via ABC system (periplasm) | ATP [cytosol] + H2O [cytosol] + L-Valine [periplasm] → ADP [cytosol] + H+ [cytosol] + Phosphate [cytosol] + L-Valine [cytosol] | several | - | k141_26_25 or k141_69_179 or k141_9_19 or (k141_69_179 and k141_9_19) or (k141_73_110 and k141_9_19) | -
Xanthosine transport via proton symport (periplasm) | H+ [periplasm] + Xanthosine [periplasm] → H+ [cytosol] + Xanthosine [cytosol] | several | - | k141_5_31 | -
D-xylose transport in via proton symport (periplasm) | H+ [periplasm] + D-Xylose [periplasm] → H+ [cytosol] + D-Xylose [cytosol] | several | - | k141_39_125 | -
Zinc transport out via antiport (periplasm) | H+ [periplasm] + Potassium [periplasm] + Zinc [cytosol] → H+ [cytosol] + Potassium [cytosol] + Zinc [periplasm] | several | - | k141_35_136 or k141_61_71 or (k141_35_136 and k141_63_20) or (k141_61_71 and k141_63_20) | -
L-arabinose transport via ABC system (periplasm) | L-Arabinose [periplasm] + ATP [cytosol] + H2O [cytosol] → ADP [cytosol] + L-Arabinose [cytosol] + H+ [cytosol] + Phosphate [cytosol] | several | 3.6.3.17 | k141_73_110 | -
L-arabinose transport via proton antiport (periplasm) | L-Arabinose [cytosol] + H+ [periplasm] → L-Arabinose [periplasm] + H+ [cytosol] | several | - | k141_26_17 | -
L-arabinose transport via proton symport (periplasm) | L-Arabinose [periplasm] + H+ [periplasm] → L-Arabinose [cytosol] + H+ [cytosol] | several | - | k141_32_19 or k141_39_125 | -
Chromate transport via ABC system (periplasm) | ATP [cytosol] + Chromate [periplasm] + H2O [cytosol] → ADP [cytosol] + Chromate [cytosol] + H+ [cytosol] + Phosphate [cytosol] | several | - | k141_20_28 or k141_35_97 | -
Chromate transport out via proton antiport (cytoplasm to periplasm) | Chromate [cytosol] + H+ [periplasm] → Chromate [periplasm] + H+ [cytosol] | several | - | k141_46_29 and k141_46_30 | -
L-cysteine export via ABC system (cytoplasm to periplasm) | ATP [cytosol] + L-Cysteine [cytosol] + H2O [cytosol] → ADP [cytosol] + L-Cysteine [periplasm] + H+ [cytosol] + Phosphate [cytosol] | several | 3.6.3.21 | k141_73_35 | -
L-cysteine uptake via ABC system (periplasm) | ATP [cytosol] + L-Cysteine [periplasm] + H2O [cytosol] → ADP [cytosol] + L-Cysteine [cytosol] + H+ [cytosol] + Phosphate [cytosol] | several | 3.6.3.21 | k141_43_182 | -
L-cysteine export via facilitated transport | L-Cysteine [cytosol] → L-Cysteine [periplasm] | several | - | k141_35_103 | -
D-arabinose transport via ABC system (periplasm) | D Arabinose [periplasm] + ATP [cytosol] + H2O [cytosol] → ADP [cytosol] + D Arabinose [cytosol] + H+ [cytosol] + Phosphate [cytosol] | several | - | k141_73_110 | -
D-arabinose transport via proton antiport (periplasm) | D Arabinose [cytosol] + H+ [periplasm] → D Arabinose [periplasm] + H+ [cytosol] | several | - | k141_26_17 | -
D-arabinose transport via proton symport (periplasm) | D Arabinose [periplasm] + H+ [periplasm] → D Arabinose [cytosol] + H+ [cytosol] | several | - | k141_32_19 or k141_39_125 | -
Iron (II) transport via ABC system (GTP) (periplasm) | Fe2+ [periplasm] + GTP [cytosol] + H2O [cytosol] → Fe2+ [cytosol] + GDP [cytosol] + H+ [cytosol] + Phosphate [cytosol] | several | - | k141_51_44 | -
Iron(II) transport out via antiport (periplasm) | Fe2+ [cytosol] + H+ [periplasm] + Potassium [periplasm] → Fe2+ [periplasm] + H+ [cytosol] + Potassium [cytosol] | several | - | k141_35_136 or k141_61_71 or (k141_35_136 and k141_63_20) or (k141_61_71 and k141_63_20) | -
Formate transport via proton symport (uptake only, periplasm) | Formate [periplasm] + H+ [periplasm] → Formate [cytosol] + H+ [cytosol] | several | - | k141_35_64 | -
Formate transport via diffusion (cytoplasm to periplasm) | Formate [cytosol] → Formate [periplasm] | several | - | k141_35_64 | -
Glycine betaine transport via ABC system (periplasm) | ATP [cytosol] + Glycine betaine [periplasm] + H2O [cytosol] → ADP [cytosol] + Glycine betaine [cytosol] + H+ [cytosol] + Phosphate [cytosol] | several | - | k141_43_114 or k141_51_34 or k141_9_19 | -
Glycine betaine transport via proton antiport (periplasm) | Glycine betaine [cytosol] + H+ [periplasm] → Glycine betaine [periplasm] + H+ [cytosol] | several | - | - | -
Glycine transport in via sodium symport (periplasm) | Glycine [periplasm] + Sodium [periplasm] → Glycine [cytosol] + Sodium [cytosol] | several | - | k141_39_153 | -
Glycine transport via facillitated diffusion | Glycine [cytosol] ⇌ Glycine [periplasm] | several | - | - | -
Melibiose transport in via symport (periplasm) | H+ [periplasm] + Melibiose [periplasm] → H+ [cytosol] + Melibiose [cytosol] | several | - | - | -
Melibiose transport in via antiport (periplasm) | H+ [periplasm] + Melibiose [cytosol] → H+ [cytosol] + Melibiose [periplasm] | several | - | k141_26_17 | -

Genes: k141_43_33, k141_73_118, k141_51_61, k141_51_62, k141_5_31, k141_20_28, k141_9_19, k141_69_179, k141_39_153, k141_73_110, k141_32_19, k141_39_125, k141_26_17, k141_26_25, k141_51_34, k141_72_38, k141_22_9, k141_35_136, k141_61_71, k141_63_20, k141_43_114, k141_35_97, k141_46_29, k141_46_30, k141_61_93, k141_69_142, k141_69_202, k141_73_35, k141_43_182, k141_35_103, k141_22_50, k141_69_73, k141_51_44, k141_35_64, k141_51_60, k141_43_15, k141_39_117, k141_39_118, k141_39_119, k141_51_47, k141_69_119, k141_63_253, k141_43_157, k141_72_2, k141_32_14, k141_39_275, k141_57_39, k141_73_114